A KEGG organism pathway
Organism: Enterobacter sp. ODB01 (Prokaryotes > Bacteria > Enterobacteria > Enterobacter)
The steps and any description are KEGG's general ones. This genome's genes are matched to them by orthology.

Reaction sequence 1
1. Octanoyl-[acp] => [Lipoyl-carrier protein E2]-N6-octanoyl-L-lysine. Octanoyl-[acp] + Lipoyl-carrier protein E2 <=> [Lipoyl-carrier protein E2]-N6-octanoyl-L-lysine + Acyl-carrier protein (R12427, EC 2.3.1.181). Catalysed by lipoyl(octanoyl) transferase: A4308_10025.
2. [Lipoyl-carrier protein E2]-N6-octanoyl-L-lysine => Enzyme N6-(dihydrolipoyl)lysine. [Lipoyl-carrier protein E2]-N6-octanoyl-L-lysine + [Fe-S] cluster scaffold protein carrying a [4Fe-4S]2+ cluster + 2 S-Adenosyl-L-methionine + 2 Reduced [2Fe-2S] ferredoxin + 8 H+ <=> Enzyme N6-(dihydrolipoyl)lysine + [Fe-S] cluster scaffold protein + 2 Hydrogen sulfide + 4 Fe2+ + 2 L-Methionine + 2 5'-Deoxyadenosine + 2 Oxidized [2Fe-2S] ferredoxin (R12423, EC 2.8.1.8). Catalysed by lipoyl synthase: A4308_10015.
3. From the substrate of step 1: Octanoyl-[acp] => [Glycine cleavage system H]-N6-octanoyl-L-lysine. Octanoyl-[acp] + Glycine cleavage system H <=> [Glycine cleavage system H]-N6-octanoyl-L-lysine + Acyl-carrier protein (R12428, EC 2.3.1.181). Catalysed by lipoyl(octanoyl) transferase: A4308_10025.
4. [Glycine cleavage system H]-N6-octanoyl-L-lysine => Dihydrolipoylprotein. [Glycine cleavage system H]-N6-octanoyl-L-lysine + [Fe-S] cluster scaffold protein carrying a [4Fe-4S]2+ cluster + 2 S-Adenosyl-L-methionine + 2 Reduced [2Fe-2S] ferredoxin + 8 H+ <=> Dihydrolipoylprotein + [Fe-S] cluster scaffold protein + 2 Hydrogen sulfide + 4 Fe2+ + 2 L-Methionine + 2 5'-Deoxyadenosine + 2 Oxidized [2Fe-2S] ferredoxin (R12424, EC 2.8.1.8). Catalysed by lipoyl synthase: A4308_10015.

Reaction sequence 2 (genes listed for only part of it)
1. Glycine + Lipoylprotein <=> [Protein]-S8-aminomethyldihydrolipoyllysine + CO2 (R03425, EC 1.4.4.2). Catalysed by glycine cleavage system P protein (glycine dehydrogenase): A4308_02985.
2. [Protein]-S8-aminomethyldihydrolipoyllysine + Tetrahydrofolate <=> Dihydrolipoylprotein + 5,10-Methylenetetrahydrofolate + Ammonia (R04125, EC 2.1.2.10). Catalysed by glycine cleavage system T protein (aminomethyltransferase): gcvT (A4308_02995).
3. Dihydrolipoylprotein <=> Lipoylprotein. Reaction R03815. No gene is listed for this step.
4. From the substrate of step 2: Glycine + Tetrahydrofolate => Ammonia + 5,10-Methylenetetrahydrofolate. Glycine + Tetrahydrofolate + NAD+ <=> 5,10-Methylenetetrahydrofolate + Ammonia + CO2 + NADH + H+ (R01221, EC 1.4.1.27). Catalysed by glycine cleavage system P protein (glycine dehydrogenase): A4308_02985; glycine cleavage system T protein (aminomethyltransferase): gcvT; glycine cleavage system H protein: A4308_02990.

Further reactions
* 2-Oxoglutarate + Thiamin diphosphate => 3-Carboxy-1-hydroxypropyl-ThPP. 2-Oxoglutarate + Thiamin diphosphate <=> 3-Carboxy-1-hydroxypropyl-ThPP + CO2 (R00621, EC 1.2.4.2). Catalysed by 2-oxoglutarate dehydrogenase E1 component: A4308_10355.
* 3-Carboxy-1-hydroxypropyl-ThPP + Enzyme N6-(lipoyl)lysine <=> [Dihydrolipoyllysine-residue succinyltransferase] S-succinyldihydrolipoyllysine + Thiamin diphosphate (R03316, EC 1.2.4.2). Catalysed by 2-oxoglutarate dehydrogenase E1 component: A4308_10355.
* [Dihydrolipoyllysine-residue succinyltransferase] S-glutaryldihydrolipoyllysine => Enzyme N6-(dihydrolipoyl)lysine + Glutaryl-CoA. Glutaryl-CoA + Enzyme N6-(dihydrolipoyl)lysine <=> CoA + [Dihydrolipoyllysine-residue succinyltransferase] S-glutaryldihydrolipoyllysine (R02571, EC 2.3.1.61). Catalysed by 2-oxoglutarate dehydrogenase E2 component (dihydrolipoamide succinyltransferase): A4308_10360.
* [Dihydrolipoyllysine-residue succinyltransferase] S-succinyldihydrolipoyllysine => Succinyl-CoA + Enzyme N6-(dihydrolipoyl)lysine. Succinyl-CoA + Enzyme N6-(dihydrolipoyl)lysine <=> CoA + [Dihydrolipoyllysine-residue succinyltransferase] S-succinyldihydrolipoyllysine (R02570, EC 2.3.1.61). Catalysed by 2-oxoglutarate dehydrogenase E2 component (dihydrolipoamide succinyltransferase): A4308_10360.

Name of this pathway: Lipoic acid metabolism - Enterobacter sp. ODB01
KEGG pathway end00785
Class: Metabolism > Metabolism of cofactors and vitamins

Modules complete in this genome
* Pyruvate oxidation, pyruvate => acetyl-CoA (M00307)
* Lipoic acid biosynthesis, plants and bacteria, octanoyl-ACP => dihydrolipoyl-E2/H (M00881)
